AGORA2 Enterococcus faecalis 599: Squalene and cholesterol synthesis
Organism: Enterococcus faecalis 599
7 reactions and 14 genes.

- Farnesyl diphosphate <-> alpha-Farnesene + Diphosphate in the cytosol. (2E,6E)-farnesyl-diphosphate diphosphate-lyase(alpha-farnesene-forming), encoded by WP_002357582.1 or HMPREF1327_RS14525.
- 2 H+ + Hydroxymethylglutaryl-CoA + 2 NADH -> CoA + (R)-mevalonate + 2 NAD+ in the cytosol. Hydroxymethylglutaryl CoA reductase (ir) (EC 1.1.1.88), encoded by HMPREF1327_RS0103560.
- ATP + (R)-mevalonate -> (R)-5-phosphonatomevalonate(3-) + ADP + H+ in the cytosol. Mevalonate Kinase (ATP) Cytosol, encoded by (HMPREF1327_RS04320 or WP_002355780.1) or (HMPREF1327_RS06330 or WP_002385993.1).
- (R)-5-phosphonatomevalonate(3-) + ATP -> (R)-5-Diphosphomevalonate + ADP in the cytosol. Phosphomevalonate Kinase, Cytosol, encoded by HMPREF1327_RS04310 or WP_002355777.1.
- (R)-5-Diphosphomevalonate + ATP -> ADP + CO2 + Isopentenyl diphosphate + phosphate in the cytosol. Diphosphomevalonate Decarboxylase, Cytosol, encoded by HMPREF1327_RS04315 or WP_002355778.1.
- Isopentenyl diphosphate <-> Dimethylallyl diphosphate in the cytosol. Isopentenyl-Diphosphate D-Isomerase (EC 5.3.3.2), encoded by HMPREF1327_RS04305.
- CoA + H+ + Hydroxymethylglutaryl-CoA <-> Acetoacetyl-CoA + Acetyl-CoA + H2O in the cytosol. Hydroxymethylglutaryl CoA synthase (EC 2.3.3.10), encoded by WP_002371220.1 or HMPREF1327_RS15180.